# Nucleotide metabolism - Tenuifilum thalassicum
KEGG pathway ttz01232
Organism: Tenuifilum thalassicum (Prokaryotes > Bacteria > Bacteroidota > Tenuifilum)
The steps and any description are KEGG's general ones. This genome's genes are matched to them by orthology.
Class: Pathway map

Guanine ribonucleotide biosynthesis, IMP => GDP,GTP (module M00050, complete in this genome):
(1) IMP => Xanthosine 5'-phosphate. IMP + NAD+ + H2O <=> Xanthosine 5'-phosphate + NADH + H+ (R01130, EC 1.1.1.205). Catalysed by IMP dehydrogenase: guaB (FHG85_03865).
(2) Xanthosine 5'-phosphate => GMP. ATP + Xanthosine 5'-phosphate + Ammonia <=> AMP + Diphosphate + GMP (R01230, EC 6.3.5.2). Catalysed by GMP synthase (glutamine-hydrolysing): guaA (FHG85_07920). Alternatively: ATP + Xanthosine 5'-phosphate + L-Glutamine + H2O <=> AMP + Diphosphate + GMP + L-Glutamate (R01231, EC 6.3.5.2). Catalysed by GMP synthase (glutamine-hydrolysing): guaA.
(3) GMP <=> GDP. ATP + GMP <=> ADP + GDP (R00332, EC 2.7.4.8). Catalysed by guanylate kinase: FHG85_07565.
(4) GDP <=> GTP. ATP + GDP <=> ADP + GTP (R00330, EC 2.7.4.6). Catalysed by nucleoside-diphosphate kinase: FHG85_05785.

Pyrimidine ribonucleotide biosynthesis, UMP => UDP/UTP,CDP/CTP (module M00052, complete in this genome):
(1) UMP <=> UDP. ATP + UMP <=> ADP + UDP (R00158, EC 2.7.4.22). Catalysed by uridylate kinase: FHG85_01440.
(2) UDP <=> UTP. ATP + UDP <=> ADP + UTP (R00156, EC 2.7.4.6). Catalysed by nucleoside-diphosphate kinase: FHG85_05785.
(3) UTP => CTP. ATP + UTP + Ammonia <=> ADP + Orthophosphate + CTP (R00571, EC 6.3.4.2). Catalysed by CTP synthase: FHG85_05310. Alternatively: ATP + UTP + L-Glutamine + H2O <=> ADP + Orthophosphate + CTP + L-Glutamate (R00573, EC 6.3.4.2). Catalysed by CTP synthase: FHG85_05310.
(4) CTP <=> CDP. ATP + CDP <=> ADP + CTP (R00570, EC 2.7.4.6). Catalysed by nucleoside-diphosphate kinase: FHG85_05785.

Adenine ribonucleotide degradation, AMP => Urate (module M00958, complete in this genome):
(1) AMP => IMP. Reaction R00181. No gene is listed for this step.
(2) IMP => Inosine. IMP + H2O <=> Inosine + Orthophosphate (R01126, EC 3.1.3.5). Catalysed by 5'/3'-nucleotidase: surE (FHG85_07860).
(3) From the substrate of step 1: AMP => Adenosine. AMP + H2O <=> Adenosine + Orthophosphate (R00183, EC 3.1.3.5). Catalysed by 5'/3'-nucleotidase: surE.
(4) Adenosine => Inosine. Adenosine + H2O <=> Inosine + Ammonia (R01560, EC 3.5.4.4). Catalysed by purine-nucleoside/S-methyl-5'-thioadenosine phosphorylase / adenosine deaminase: pgeF (FHG85_08880).
(5) Inosine <=> Hypoxanthine. Inosine + Orthophosphate <=> Hypoxanthine + alpha-D-Ribose 1-phosphate (R01863, EC 2.4.2.1). Catalysed by purine-nucleoside phosphorylase: FHG85_00675; purine-nucleoside/S-methyl-5'-thioadenosine phosphorylase / adenosine deaminase: pgeF; purine/pyrimidine-nucleoside phosphorylase: FHG85_09700.
(6) Hypoxanthine => Xanthine. Hypoxanthine + NAD+ + H2O <=> Xanthine + NADH + H+ (R01768, EC 1.17.1.4). Catalysed by xanthine dehydrogenase small subunit: FHG85_07265; xanthine dehydrogenase large subunit: FHG85_07270.
(7) Xanthine => Urate. Xanthine + NAD+ + H2O <=> Urate + NADH + H+ (R02103, EC 1.17.1.4). Catalysed by xanthine dehydrogenase small subunit: FHG85_07265; xanthine dehydrogenase large subunit: FHG85_07270.

Adenine ribonucleotide biosynthesis, IMP => ADP,ATP (module M00049, complete in this genome):
(1) IMP => N6-(1,2-Dicarboxyethyl)-AMP. GTP + IMP + L-Aspartate <=> GDP + Orthophosphate + N6-(1,2-Dicarboxyethyl)-AMP (R01135, EC 6.3.4.4). Catalysed by adenylosuccinate synthase: FHG85_03795.
(2) N6-(1,2-Dicarboxyethyl)-AMP => AMP. N6-(1,2-Dicarboxyethyl)-AMP <=> Fumarate + AMP (R01083, EC 4.3.2.2). Catalysed by adenylosuccinate lyase: purB (FHG85_07750).
(3) AMP <=> ADP. ATP + AMP <=> 2 ADP (R00127, EC 2.7.4.3). Catalysed by adenylate kinase: FHG85_12100.
(4) ADP <=> ATP. ATP + NDP <=> ADP + Nucleoside triphosphate (R00331, EC 2.7.4.6). Catalysed by nucleoside-diphosphate kinase: FHG85_05785.

Guanine ribonucleotide degradation, GMP => Urate (module M00959, complete in this genome):
(1) GMP => Guanosine. GMP + H2O <=> Guanosine + Orthophosphate (R01227, EC 3.1.3.5). Catalysed by 5'/3'-nucleotidase: surE.
(2) Guanosine <=> Guanine. Guanosine + Orthophosphate <=> Guanine + alpha-D-Ribose 1-phosphate (R02147, EC 2.4.2.1). Catalysed by purine-nucleoside phosphorylase: FHG85_00675; purine-nucleoside/S-methyl-5'-thioadenosine phosphorylase / adenosine deaminase: pgeF; purine/pyrimidine-nucleoside phosphorylase: FHG85_09700.
(3) Guanine => Xanthine. Guanine + H2O <=> Xanthine + Ammonia (R01676, EC 3.5.4.3). Catalysed by guanine deaminase: FHG85_03910.
(4) Xanthine => Urate. Reaction R02103 (FHG85_07265, FHG85_07270), as in step 7 of module M00958.

Deoxyribonucleotide biosynthesis, ADP/GDP/CDP/UDP => dATP/dGTP/dCTP/dUTP (module M00053, partly present):
(1) ADP => dADP. dADP + Thioredoxin disulfide + H2O <=> Thioredoxin + ADP (R02017, EC 1.17.4.1). Catalysed by ribonucleoside-diphosphate reductase alpha chain: FHG85_11880.
(2) dADP <=> dATP. ATP + dADP <=> ADP + dATP (R01137, EC 2.7.4.6). Catalysed by nucleoside-diphosphate kinase: FHG85_05785.
(3) New starting compound: GDP => dGDP. dGDP + Thioredoxin disulfide + H2O <=> GDP + Thioredoxin (R02019, EC 1.17.4.1). Catalysed by ribonucleoside-diphosphate reductase alpha chain: FHG85_11880.
(4) dGDP <=> dGTP. ATP + dGDP <=> ADP + dGTP (R01857, EC 2.7.4.6). Catalysed by nucleoside-diphosphate kinase: FHG85_05785.
(5) New starting compound: CDP => dCDP. dCDP + Thioredoxin disulfide + H2O <=> Thioredoxin + CDP (R02024, EC 1.17.4.1). Catalysed by ribonucleoside-diphosphate reductase alpha chain: FHG85_11880.
(6) dCDP <=> dCTP. ATP + dCDP <=> ADP + dCTP (R02326, EC 2.7.4.6). Catalysed by nucleoside-diphosphate kinase: FHG85_05785.
(7) New starting compound: UDP <=> dUDP. dUDP + Thioredoxin disulfide + H2O <=> Thioredoxin + UDP (R02018, EC 1.17.4.1). Catalysed by ribonucleoside-diphosphate reductase alpha chain: FHG85_11880.
(8) dUDP <=> dUTP. ATP + dUDP <=> ADP + dUTP (R02331, EC 2.7.4.6). Catalysed by nucleoside-diphosphate kinase: FHG85_05785.

Pyrimidine deoxyribonucleotide biosynthesis, UDP => dTTP (module M00938, partly present):
(1) UDP <=> dUDP. Reaction R02018 (FHG85_11880), as in step 7 of module M00053.
(2) dUDP <=> dUTP. Reaction R02331 (FHG85_05785), as in step 8 of module M00053.
(3) dUTP => dUMP. dUTP + H2O <=> dUMP + Diphosphate (R02100, EC 3.6.1.23). Catalysed by dUTP diphosphatase: FHG85_00025.
(4) dUMP => dTMP. dUMP + 5,10-Methylenetetrahydrofolate <=> Dihydrofolate + dTMP (R02101, EC 2.1.1.45). Catalysed by thymidylate synthase: FHG85_01775.
(5) dTMP => dTDP. ATP + dTMP <=> ADP + dTDP (R02094, EC 2.7.4.9). Catalysed by dTMP kinase: tmk (FHG85_05430).
(6) dTDP <=> dTTP. ATP + dTDP <=> ADP + dTTP (R02093, EC 2.7.4.6). Catalysed by nucleoside-diphosphate kinase: FHG85_05785.

Further reactions:
* AMP => Adenine. AMP + H2O <=> Adenine + D-Ribose 5-phosphate (R00182, EC 3.2.2.4). Catalysed by AMP nucleosidase: FHG85_03435.
* Adenine => Hypoxanthine. Adenine + H2O <=> Hypoxanthine + Ammonia (R01244, EC 3.5.4.2). Catalysed by adenine deaminase: ade (FHG85_13160).
* Hypoxanthine => IMP. IMP + Diphosphate <=> Hypoxanthine + 5-Phospho-alpha-D-ribose 1-diphosphate (R01132, EC 2.4.2.8). Catalysed by hypoxanthine phosphoribosyltransferase: hpt (FHG85_00770).
* dGTP => Deoxyguanosine. dGTP + H2O <=> Deoxyguanosine + Triphosphate (R01856, EC 3.1.5.1). Catalysed by dGTPase: dgt (FHG85_08245).
* dGMP => Deoxyguanosine. dGMP + H2O <=> Deoxyguanosine + Orthophosphate (R01968, EC 3.1.3.5). Catalysed by 5'/3'-nucleotidase: surE.
* Deoxyguanosine <=> Guanine. Deoxyguanosine + Orthophosphate <=> Guanine + 2-Deoxy-D-ribose 1-phosphate (R01969, EC 2.4.2.1). Catalysed by purine-nucleoside phosphorylase: FHG85_00675.
* Guanine => GMP. GMP + Diphosphate <=> Guanine + 5-Phospho-alpha-D-ribose 1-diphosphate (R01229, EC 2.4.2.8). Catalysed by hypoxanthine phosphoribosyltransferase: hpt.
* dGMP <=> dGDP. ATP + dGMP <=> ADP + dGDP (R02090, EC 2.7.4.8). Catalysed by guanylate kinase: FHG85_07565.
* Uracil => UMP. UMP + Diphosphate <=> Uracil + 5-Phospho-alpha-D-ribose 1-diphosphate (R00966, EC 2.4.2.9). Catalysed by uracil phosphoribosyltransferase: FHG85_00170.
* UMP => Uridine. UMP + H2O <=> Uridine + Orthophosphate (R00963, EC 3.1.3.5). Catalysed by 5'/3'-nucleotidase: surE.
* Uridine => UMP. ATP + Uridine <=> ADP + UMP (R00964, EC 2.7.1.48). Catalysed by uridine kinase: FHG85_01555, FHG85_01620.
* Uridine => UMP. GTP + Uridine <=> GDP + UMP (R00968, EC 2.7.1.48). Catalysed by uridine kinase: FHG85_01555, FHG85_01620.
* Uridine <=> Uracil. Uridine + Orthophosphate <=> Uracil + alpha-D-Ribose 1-phosphate (R01876, EC 2.4.2.2, 2.4.2.3). Catalysed by uridine phosphorylase: FHG85_05560; purine/pyrimidine-nucleoside phosphorylase: FHG85_09700.
* CMP => Cytidine. CMP + H2O <=> Cytidine + Orthophosphate (R00511, EC 3.1.3.5). Catalysed by 5'/3'-nucleotidase: surE.
* Cytidine => CMP. ATP + Cytidine <=> ADP + CMP (R00513, EC 2.7.1.48). Catalysed by uridine kinase: FHG85_01555, FHG85_01620.
* CMP <=> CDP. ATP + CMP <=> ADP + CDP (R00512, EC 2.7.4.25). Catalysed by CMP/dCMP kinase: FHG85_11950.
* Cytidine => CMP. GTP + Cytidine <=> GDP + CMP (R00517, EC 2.7.1.48). Catalysed by uridine kinase: FHG85_01555, FHG85_01620.
* Cytidine => Uridine. Cytidine + H2O <=> Uridine + Ammonia (R01878, EC 3.5.4.5). Catalysed by cytidine deaminase: cdd (FHG85_09985).
* Cytidine <=> Cytosine. Cytidine + Orthophosphate <=> Cytosine + alpha-D-Ribose 1-phosphate (R02296, EC 2.4.2.2). Catalysed by purine/pyrimidine-nucleoside phosphorylase: FHG85_09700.
* dCMP => dUMP. dCMP + H2O <=> dUMP + Ammonia (R01663, EC 3.5.4.12). Catalysed by dCMP deaminase: FHG85_12645.
* dUMP => dUDP. ATP + dUMP <=> ADP + dUDP (R02098, EC 2.7.4.9). Catalysed by dTMP kinase: tmk.
* dUMP => Deoxyuridine. dUMP + H2O <=> Deoxyuridine + Orthophosphate (R02102, EC 3.1.3.5). Catalysed by 5'/3'-nucleotidase: surE.
* Deoxyuridine => dUMP. ATP + Deoxyuridine <=> ADP + dUMP (R02099, EC 2.7.1.21). Catalysed by thymidine kinase: FHG85_02860.
* dCMP => Deoxycytidine. dCMP + H2O <=> Deoxycytidine + Orthophosphate (R01664, EC 3.1.3.5). Catalysed by 5'/3'-nucleotidase: surE.
* Deoxycytidine => dCMP. ATP + Deoxycytidine <=> ADP + dCMP (R01666, EC 2.7.1.74). Catalysed by deoxyadenosine/deoxycytidine kinase: FHG85_12235.
* dCMP <=> dCDP. ATP + dCMP <=> ADP + dCDP (R01665, EC 2.7.4.25). Catalysed by CMP/dCMP kinase: FHG85_11950.
* Deoxycytidine => Deoxyuridine. Deoxycytidine + H2O <=> Deoxyuridine + Ammonia (R02485, EC 3.5.4.5). Catalysed by cytidine deaminase: cdd.
* dTMP => Thymidine. dTMP + H2O <=> Thymidine + Orthophosphate (R01569, EC 3.1.3.5). Catalysed by 5'/3'-nucleotidase: surE.
* Thymidine => dTMP. ATP + Thymidine <=> ADP + dTMP (R01567, EC 2.7.1.21). Catalysed by thymidine kinase: FHG85_02860.
* Thymidine <=> Thymine. Thymidine + Orthophosphate <=> Thymine + 2-Deoxy-D-ribose 1-phosphate (R01570, EC 2.4.2.2). Catalysed by purine/pyrimidine-nucleoside phosphorylase: FHG85_09700.
* dTTP => dTMP. dTTP + H2O <=> dTMP + Diphosphate (R11323, EC 3.6.1.-). Catalysed by nucleoside triphosphate pyrophosphatase: maf (FHG85_09265).
* Adenosine <=> Adenine. Adenosine + Orthophosphate <=> Adenine + alpha-D-Ribose 1-phosphate (R01561, EC 2.4.2.1). Catalysed by purine-nucleoside phosphorylase: FHG85_00675; purine-nucleoside/S-methyl-5'-thioadenosine phosphorylase / adenosine deaminase: pgeF; purine/pyrimidine-nucleoside phosphorylase: FHG85_09700.
* Xanthine => Xanthosine 5'-phosphate. Xanthosine 5'-phosphate + Diphosphate <=> Xanthine + 5-Phospho-alpha-D-ribose 1-diphosphate (R02142, EC 2.4.2.8). Catalysed by hypoxanthine phosphoribosyltransferase: hpt.
* Xanthosine 5'-phosphate => Xanthosine. Xanthosine 5'-phosphate + H2O <=> Xanthosine + Orthophosphate (R02719, EC 3.1.3.5). Catalysed by 5'/3'-nucleotidase: surE.
* Xanthosine <=> Xanthine. Xanthosine + Orthophosphate <=> Xanthine + alpha-D-Ribose 1-phosphate (R02297, EC 2.4.2.1). Catalysed by purine-nucleoside phosphorylase: FHG85_00675; purine/pyrimidine-nucleoside phosphorylase: FHG85_09700.
* ATP => dATP. ATP + Formate <=> dATP + CO2 + H2O (R11634, EC 1.1.98.6). Catalysed by ribonucleoside-triphosphate reductase (formate): FHG85_04520.
* GTP => dGTP. GTP + Formate <=> dGTP + CO2 + H2O (R11633, EC 1.1.98.6). Catalysed by ribonucleoside-triphosphate reductase (formate): FHG85_04520.
* UTP => UMP. UTP + H2O <=> UMP + Diphosphate (R00662, EC 3.6.1.-). Catalysed by nucleoside triphosphate pyrophosphatase: maf.
* UTP => dUTP. UTP + Formate <=> dUTP + CO2 + H2O (R11635, EC 1.1.98.6). Catalysed by ribonucleoside-triphosphate reductase (formate): FHG85_04520.
* CTP => CMP. CTP + H2O <=> CMP + Diphosphate (R00515, EC 3.6.1.-). Catalysed by nucleoside triphosphate pyrophosphatase: maf.
* CTP => dCTP. CTP + Formate <=> dCTP + CO2 + H2O (R11636, EC 1.1.98.6). Catalysed by ribonucleoside-triphosphate reductase (formate): FHG85_04520.
* XTP => Xanthosine 5'-phosphate. XTP + H2O <=> Xanthosine 5'-phosphate + Diphosphate (R02720, EC 3.6.1.66). Catalysed by XTP/dITP diphosphohydrolase: FHG85_12480.
* dIDP <=> dITP. ATP + dIDP <=> ADP + dITP (R03530, EC 2.7.4.6). Catalysed by nucleoside-diphosphate kinase: FHG85_05785.
* dITP => 2'-Deoxyinosine 5'-phosphate. dITP + H2O <=> 2'-Deoxyinosine 5'-phosphate + Diphosphate (R03531, EC 3.6.1.66). Catalysed by XTP/dITP diphosphohydrolase: FHG85_12480.
* 2'-Deoxyinosine 5'-phosphate => Deoxyinosine. 2'-Deoxyinosine 5'-phosphate + H2O <=> Deoxyinosine + Orthophosphate (R12958, EC 3.1.3.5). Catalysed by 5'/3'-nucleotidase: surE.
* Deoxyinosine <=> Hypoxanthine. Deoxyinosine + Orthophosphate <=> Hypoxanthine + 2-Deoxy-D-ribose 1-phosphate (R02748, EC 2.4.2.1). Catalysed by purine-nucleoside phosphorylase: FHG85_00675.
* IDP <=> ITP. ATP + IDP <=> ADP + ITP (R00722, EC 2.7.4.6). Catalysed by nucleoside-diphosphate kinase: FHG85_05785.
* dAMP <=> dADP. ATP + dAMP <=> ADP + dADP (R01547, EC 2.7.4.3). Catalysed by adenylate kinase: FHG85_12100.
* dAMP => Deoxyadenosine. dAMP + H2O <=> Deoxyadenosine + Orthophosphate (R02088, EC 3.1.3.5). Catalysed by 5'/3'-nucleotidase: surE.
* Deoxyadenosine => dAMP. ATP + Deoxyadenosine <=> ADP + dAMP (R02089, EC 2.7.1.76). Catalysed by deoxyadenosine/deoxycytidine kinase: FHG85_12235.
* Deoxyadenosine <=> Adenine. Deoxyadenosine + Orthophosphate <=> Adenine + 2-Deoxy-D-ribose 1-phosphate (R02557, EC 2.4.2.1). Catalysed by purine-nucleoside phosphorylase: FHG85_00675.

Modules complete in this genome:
* Adenine ribonucleotide biosynthesis, IMP => ADP,ATP (M00049)
* Guanine ribonucleotide biosynthesis, IMP => GDP,GTP (M00050)
* Pyrimidine ribonucleotide biosynthesis, UMP => UDP/UTP,CDP/CTP (M00052)
* Guanine ribonucleotide degradation, GMP => Urate (M00959)
* Adenine ribonucleotide degradation, AMP => Urate (M00958)
